One subsystem of Loira2012 - Metabolic Network of Y.lipolytica (27410/group-assingment-team-10), a genome-scale metabolic model of Yarrowia lipolytica: 520 reactions and 286 genes (part 1 of 3).
The model file names no subsystems; reactions are grouped by the subsystem or pathway that their identifiers have in BiGG, VMH, KEGG or MetaCyc, so a group may be only a fragment of its pathway.

1. 1,3-beta-glucan synthase
   UDP-D-glucose [cytoplasm] -> (1->3)-beta-D-glucan [cell envelope] + H+ [cytoplasm] + UDP [cytoplasm]
   Genes: YALI0E21021g

2. (1->3)-beta-D-glucan transport
   (1->3)-beta-D-glucan [cell envelope] <-> (1->3)-beta-D-glucan [cytoplasm]

3. 1,6-beta-glucan synthase
   UDP-D-glucose [cytoplasm] -> (1->6)-beta-D-glucan [cell envelope] + H+ [cytoplasm] + UDP [cytoplasm]
   Genes: YALI0C14190g

4. (1->6)-beta-D-glucan transport
   (1->6)-beta-D-glucan [cell envelope] <-> (1->6)-beta-D-glucan [cytoplasm]

5. ATP synthase
   ADP [mitochondrion] + 3 H+ [cytoplasm] + phosphate [mitochondrion] -> ATP [mitochondrion] + 2 H+ [mitochondrion] + H2O [mitochondrion]
   Genes: NP_075432 and NP_075433 and NP_075437 and YALI0F03179g and YALI0F02893g and YALI0D22022g and YALI0D12584g and YALI0D11814g and YALI0B06831g and YALI0F04774g and YALI0B03982g and YALI0D17490g and YALI0F20306g and (YALI0E32164g or YALI0B21527g)

6. ATPase, cytosolic
   ATP [cytoplasm] + H2O [cytoplasm] -> ADP [cytoplasm] + H+ [extracellular] + phosphate [cytoplasm]
   Genes: YALI0B22066g

7. chitin deacetylase
   chitin [cytoplasm] + H2O [cytoplasm] -> acetate [cytoplasm] + chitosan [cell envelope] + H+ [cytoplasm]
   Genes: YALI0F30833g

8. acetate transport
   acetate [cytoplasm] <-> acetate [nucleus]

9. acetate transport
   acetate [extracellular] + H+ [extracellular] <-> acetate [cytoplasm] + H+ [cytoplasm]
   Genes: YALI0E04312g

10. acetate transport
   acetate [cytoplasm] <-> acetate [mitochondrion]
   Evidence: PMID 18846089

11. acetate transport
   acetate [extracellular] <-> acetate [cytoplasm]
   Genes: YALI0C23617g

12. dihydoorotic acid (ubiquinone-6)
   (S)-dihydroorotate [cytoplasm] + ubiquinone-6 [mitochondrion] -> orotate [cytoplasm] + ubiquinol-6 [mitochondrion]
   Genes: YALI0D18920g

13. dolichyl-phosphate D-mannosyltransferase
   dolichyl phosphate [cytoplasm] + GDP-alpha-D-mannose [cytoplasm] -> dolichyl D-mannosyl phosphate [endoplasmic reticulum] + GDP [cytoplasm]
   Genes: YALI0D06281g

14. GPI-anchor assembly, step 10, GPI-modification of newly synthesised protein
   6-[6-(2-aminoethylphosphoryl)-alpha-mannosyl-(1->6)-2-(2-aminoethylphosphoryl)-alpha-mannosyl-(1->6)-alpha-2-(2-aminoethylphosphoryl)mannosyl-(1->4)-alpha-glucosaminyl]-O-acyl-1-phosphatidyl-1D-myo-inositol [endoplasmic reticulum] + protein with GPI signal [endoplasmic reticulum membrane] <-> glycan G13045 [endoplasmic reticulum]
   Genes: YALI0F07733g and YALI0D12749g and YALI0B20746g and YALI0A08536g and YALI0E17017g

15. lipid phosphate phosphatase
   1,2-diacylglycerol 3-diphosphate [cell envelope] + H2O [cytoplasm] -> 2 H+ [cell envelope] + phosphate [cytoplasm] + phosphatidate [cell envelope]
   Genes: YALI0B14531g

16. phosphatidate transport
   phosphatidate [cell envelope] <-> phosphatidate [cytoplasm]

17. phosphatidate transport
   phosphatidate [cytoplasm] <-> phosphatidate [mitochondrion]
   Evidence: PMID 19321003

18. phosphatidate transport
   phosphatidate [endoplasmic reticulum] <-> phosphatidate [cytoplasm]

19. NADH dehydrogenase, cytosolic/mitochondrial
   H+ [cytoplasm] + NADH [cytoplasm] + ubiquinone-6 [mitochondrion] -> NAD [cytoplasm] + ubiquinol-6 [mitochondrion]
   Genes: YALI0F25135g

20. NADH:ubiquinone oxidoreductase
   2.5 H+ [mitochondrion] + NADH [mitochondrion] + ubiquinone-6 [mitochondrion] -> 1.5 H+ [cytoplasm] + NAD [mitochondrion] + ubiquinol-6 [mitochondrion]
   Genes: YALI0F25135g

21. OSH5 endoplasmic reticulum to cytoplasm
   oxysterol [endoplasmic reticulum] + HES1 [cytoplasm] <-> HES1:oxysterol [cytoplasm]
   Genes: YALI0C11693g
   Evidence: PMID 17434796

22. palmitoylation of Ras(CaaX) proteins
   palmitoyl-CoA [cytoplasm] + Ras protein with CaaX motif at C terminal, a=aliphatic residue, X=any residue [endoplasmic reticulum] <-> coenzyme A [endoplasmic reticulum] + palmitoylated Ras protein [endoplasmic reticulum]
   Genes: YALI0E02827g and YALI0D21670g

23. palmitoylation of YEL013W
   palmitoyl-CoA [vacuole] + VAC8 [vacuolar membrane] <-> palmitoylated YEL013W [vacuolar membrane]
   Genes: YALI0E23177g and YALI0E13992g

24. phosphatidylinositol synthase
   CDP-diacylglycerol [cell envelope] + myo-inositol [cell envelope] <-> 1-phosphatidyl-1D-myo-inositol [cell envelope] + CMP [cytoplasm] + 2 H+ [cell envelope]
   Genes: YALI0F20328g

25. polyphosphatidylinositol phosphatase
   1-phosphatidyl-1D-myo-inositol 3-phosphate [cell envelope] + H2O [cytoplasm] <-> 1-phosphatidyl-1D-myo-inositol [cell envelope] + 2 H+ [cell envelope] + phosphate [cytoplasm]
   Genes: YALI0D06413g

26. polyphosphatidylinositol phosphatase
   1-phosphatidyl-1D-myo-inositol 4-phosphate [cell envelope] + H2O [cytoplasm] <-> 1-phosphatidyl-1D-myo-inositol [cell envelope] + 2 H+ [cell envelope] + phosphate [cytoplasm]
   Genes: YALI0D06413g

27. phosphatidylinositol 4-kinase
   1-phosphatidyl-1D-myo-inositol [cell envelope] + ATP [cytoplasm] -> 1-phosphatidyl-1D-myo-inositol 4-phosphate [cell envelope] + ADP [cytoplasm]
   Genes: YALI0A02453g or YALI0E28153g

28. phosphatidylinositol 4,5-bisphosphate 5-phosphatase
   1-phosphatidyl-1D-myo-inositol 4,5-bisphosphate [cell envelope] + H2O [cytoplasm] <-> 1-phosphatidyl-1D-myo-inositol 4-phosphate [cell envelope] + 2 H+ [cell envelope] + phosphate [cytoplasm]
   Genes: YALI0D06413g

29. type II phosphatidylinositol 4-kinase
   ATP [cytoplasm] + phosphatidylinositol [cell envelope] <-> 1-phosphatidyl-1D-myo-inositol 4-phosphate [cell envelope] + ADP [cytoplasm]
   Genes: YALI0A02453g

30. phosphatidylinositol-4-phosphate 5-kinase
   1-phosphatidyl-1D-myo-inositol 4-phosphate [cell envelope] + ATP [cytoplasm] -> 1-phosphatidyl-1D-myo-inositol 4,5-bisphosphate [cell envelope] + ADP [cytoplasm]
   Genes: YALI0F23573g

31. PI4,5P2:YIL105C binding to TORC2 at plasma membrane
   1D-myo-inositol 4,5-bisphosphate:SLM1 [cytoplasm] + AVO1:AVO2:BIT61:LST8:TOR2:TSC11 [cell envelope] <-> 1D-myo-inositol 4,5-bisphosphate:AVO1:AVO2:BIT61:LST8:SLM1:TOR2:TSC11 [cell envelope]
   Evidence: PMID 15689497

32. PI4,5P2:YNL047C binding to TORC2 at plasma membrane
   1D-myo-inositol 4,5-bisphosphate:SLM2 [cytoplasm] + AVO1:AVO2:BIT61:LST8:TOR2:TSC11 [cell envelope] <-> 1D-myo-inositol 4,5-bisphosphate:AVO1:AVO2:BIT61:LST8:SLM2:TOR2:TSC11 [cell envelope]
   Evidence: PMID 15689497

33. Pib1-Ptdins(3)P binding
   1-phosphatidyl-1D-myo-inositol 3-phosphate [vacuole] + PIB1 [vacuolar membrane] <-> PIB1:phosphatidylinositol 3-phosphate [vacuole]
   Genes: YALI0D15510g
   Evidence: PMID 11526110

34. taurcholate via ABC system
   ATP [vacuole] + taurocholic acid [cytoplasm] + H2O [vacuole] -> ADP [vacuole] + H+ [vacuole] + phosphate [vacuole] + taurocholic acid [vacuole]
   Genes: YALI0E14234g

35. (R,R)-butanediol transport
   (R,R)-2,3-butanediol [cytoplasm] <-> (R,R)-2,3-butanediol [extracellular]
   Evidence: PMID 10938079

36. 1-phosphatidyl-1D-myo-inositol 4,5-bisphosphate transport
   1-phosphatidyl-1D-myo-inositol 4,5-bisphosphate [cytoplasm] <-> 1-phosphatidyl-1D-myo-inositol 4,5-bisphosphate [nucleus]

37. 1-phosphatidyl-1D-myo-inositol 4-phosphate transport
   1-phosphatidyl-1D-myo-inositol 4-phosphate [cytoplasm] <-> 1-phosphatidyl-1D-myo-inositol 4-phosphate [nucleus]
   Evidence: PMID 19321003

38. 1-phosphatidyl-1D-myo-inositol transport
   1-phosphatidyl-1D-myo-inositol [mitochondrion] <-> 1-phosphatidyl-1D-myo-inositol [cytoplasm]

39. 1-phosphatidyl-1D-myo-inositol transport
   1-phosphatidyl-1D-myo-inositol [cytoplasm] <-> 1-phosphatidyl-1D-myo-inositol [nucleus]
   Evidence: PMID 19321003

40. 1D-myo-inositol 1,3,4,5,6-pentakisphosphate diffusion
   myo-inositol 1,3,4,5,6-pentakisphosphate [cytoplasm] <-> myo-inositol 1,3,4,5,6-pentakisphosphate [nucleus]

41. 1D-myo-inositol 1-phosphate transport
   1D-myo-inositol 1-phosphate [cytoplasm] <-> 1D-myo-inositol 1-phosphate [Golgi]

42. 2-dehydro-3-deoxy-D-arabino-heptonate7-phohsphate transport
   7-phospho-2-dehydro-3-deoxy-D-arabino-heptonic acid [cytoplasm] <-> 7-phospho-2-dehydro-3-deoxy-D-arabino-heptonic acid [mitochondrion]
   Evidence: PMID 18846089

43. 2-dehydropantoate transport
   2-dehydropantoate [cytoplasm] <-> 2-dehydropantoate [mitochondrion]
   Evidence: PMID 18846089

44. 2-hydroxybutyrate transport
   2-hydroxybutyric acid [extracellular] + H+ [extracellular] <-> 2-hydroxybutyric acid [cytoplasm] + H+ [cytoplasm]
   Evidence: PMID 18846089

45. 2-isopropylmalate transport
   2-isopropylmalate [cytoplasm] <-> 2-isopropylmalate [extracellular]
   Evidence: PMID 18846089

46. 2-isopropylmalate transport
   2-isopropylmalate [cytoplasm] <-> 2-isopropylmalate [mitochondrion]
   Evidence: PMID 18846089

47. 2-methyl-1-butanol transport
   2-methylbutanol [cytoplasm] <-> 2-methylbutanol [extracellular]
   Evidence: PMID 18846089

48. 2-methyl-1-butanol transport
   2-methylbutanol [cytoplasm] <-> 2-methylbutanol [mitochondrion]
   Evidence: PMID 18846089

49. 2-methylbutanal transport
   2-methylbutanal [cytoplasm] <-> 2-methylbutanal [extracellular]
   Evidence: PMID 18846089

50. 2-methylbutanal transport
   2-methylbutanal [cytoplasm] <-> 2-methylbutanal [mitochondrion]
   Evidence: PMID 18846089

51. 2-methylbutyl transport
   2-methylbutyl acetate [cytoplasm] -> 2-methylbutyl acetate [extracellular]
   Evidence: PMID 10653746

52. 2-methylpropanal transport
   isobutyraldehyde [cytoplasm] <-> isobutyraldehyde [extracellular]
   Evidence: PMID 18846089

53. 2-methylpropanal transport
   isobutyraldehyde [cytoplasm] <-> isobutyraldehyde [mitochondrion]
   Evidence: PMID 18846089

54. 2-oxobutanoate transporter
   2-oxobutanoate [cytoplasm] <-> 2-oxobutanoate [mitochondrion]
   Evidence: PMID 18846089

55. 2-phenylethanol transport
   2-phenylethanol [extracellular] <-> 2-phenylethanol [cytoplasm]
   Evidence: PMID 18846089

56. 2-phenylethanol transport
   2-phenylethanol [mitochondrion] <-> 2-phenylethanol [cytoplasm]
   Evidence: PMID 18846089

57. 3-(4-hydroxyphenyl)pyruvate transport
   3-(4-hydroxyphenyl)pyruvate [cytoplasm] + H+ [cytoplasm] <-> 3-(4-hydroxyphenyl)pyruvate [mitochondrion] + H+ [mitochondrion]
   Evidence: PMID 18846089

58. 3-(4-hydroxyphenyl)pyruvate transport
   3-(4-hydroxyphenyl)pyruvate [cytoplasm] + H+ [cytoplasm] <-> 3-(4-hydroxyphenyl)pyruvate [peroxisome] + H+ [peroxisome]
   Evidence: PMID 18846089

59. 3-carboxy-4-methyl-2-oxopentanoate transport
   (2S)-2-isopropyl-3-oxosuccinate(2-) [cytoplasm] <-> (2S)-2-isopropyl-3-oxosuccinate(2-) [mitochondrion]
   Evidence: PMID 18846089

60. 3-hexaprenyl-4,5-dihydroxybenzoate transport
   3-hexaprenyl-4,5-dihydroxybenzoic acid [cytoplasm] <-> 3-hexaprenyl-4,5-dihydroxybenzoic acid [mitochondrion]
   Evidence: PMID 11583838

61. 3-methyl-2-oxopentanoate transport
   3-methyl-2-oxobutanoate [cytoplasm] <-> 3-methyl-2-oxobutanoate [mitochondrion]
   Evidence: PMID 18846089

62. 3-methyl-oxopentanoate trasport
   (S)-3-methyl-2-oxopentanoate [extracellular] <-> (S)-3-methyl-2-oxopentanoate [cytoplasm]
   Evidence: PMID 18846089

63. 3-methyl-2-oxopentanoate transport
   (S)-3-methyl-2-oxopentanoate [cytoplasm] <-> (S)-3-methyl-2-oxopentanoate [mitochondrion]
   Evidence: PMID 18846089

64. 3-methylbutanal transport
   3-methylbutanal [cytoplasm] <-> 3-methylbutanal [extracellular]
   Evidence: PMID 18846089

65. 3-methylbutanal transport
   3-methylbutanal [cytoplasm] <-> 3-methylbutanal [mitochondrion]
   Evidence: PMID 18846089

66. 3-octaprenyl-4-hydroxybenzoate transport
   3-hexaprenyl-4-hydroxybenzoic acid [cytoplasm] <-> 3-hexaprenyl-4-hydroxybenzoic acid [mitochondrion]
   Evidence: PMID 18846089

67. 4-aminobenzoate transport
   4-aminobenzoate [cytoplasm] <-> 4-aminobenzoate [extracellular]
   Evidence: PMID 18846089

68. 4-aminobenzoate transport
   4-aminobenzoate [cytoplasm] <-> 4-aminobenzoate [mitochondrion]
   Evidence: PMID 18846089

69. 4-aminobutyrate transport
   gamma-aminobutyrate [extracellular] + H+ [extracellular] <-> gamma-aminobutyrate [cytoplasm] + H+ [cytoplasm]
   Genes: YALI0A07579g or YALI0E07205g or YALI0D15422g or YALI0B09537g or YALI0F01078g or YALI0D17688g or YALI0A03135g or YALI0A19558g or YALI0D00495g

70. 4-aminobutyrate transport
   gamma-aminobutyrate [cytoplasm] <-> gamma-aminobutyrate [mitochondrion]
   Evidence: PMID 18846089

71. 4-hydroxy-2-oxoglutarate transport
   4-hydroxy-2-oxoglutarate(2-) [cytoplasm] <-> 4-hydroxy-2-oxoglutarate(2-) [mitochondrion]
   Evidence: PMID 18846089

72. 4-hydroxy-2-oxoglutarate transport
   4-hydroxy-2-oxoglutarate(2-) [cytoplasm] <-> 4-hydroxy-2-oxoglutarate(2-) [peroxisome]
   Evidence: PMID 18846089

73. 4-hydroxybenzoate transport
   4-hydroxybenzoate [cytoplasm] <-> 4-hydroxybenzoate [mitochondrion]
   Evidence: PMID 18846089

74. 5-aminolevulinate transport
   5-aminolevulinate [extracellular] + H+ [extracellular] -> 5-aminolevulinate [cytoplasm] + H+ [cytoplasm]
   Genes: YALI0F01078g or YALI0A07579g or YALI0E07205g or YALI0D17688g or YALI0A03135g or YALI0A19558g or YALI0D00495g

75. 5-aminolevulinate transport
   5-aminolevulinate [cytoplasm] <-> 5-aminolevulinate [mitochondrion]
   Evidence: PMID 18846089

76. 6-phospho-D-glucono-1,5-lactone transport
   6-O-phosphono-D-glucono-1,5-lactone [cytoplasm] <-> 6-O-phosphono-D-glucono-1,5-lactone [endoplasmic reticulum]
   Evidence: PMID 18846089

77. 7,8-diaminononanoate transport
   7,8-diaminononanoate [extracellular] + H+ [extracellular] <-> 7,8-diaminononanoate [cytoplasm] + H+ [cytoplasm]
   Evidence: PMID 18846089

78. 8-Amino-7-oxononanoate transport
   8-amino-7-oxononanoate [extracellular] + H+ [extracellular] <-> 8-amino-7-oxononanoate [cytoplasm] + H+ [cytoplasm]
   Genes: YALI0F01078g or YALI0A19558g or YALI0E07205g or YALI0D17688g or YALI0A03135g or YALI0D00495g or YALI0E18139g or YALI0A07579g

79. acetaldehyde transport
   acetaldehyde [mitochondrion] <-> acetaldehyde [cytoplasm]
   Evidence: PMID 18846089

80. acetaldehyde transport
   acetaldehyde [extracellular] <-> acetaldehyde [cytoplasm]
   Evidence: PMID 18846089

81. acetic ester transport
   ethyl acetate [cytoplasm] -> ethyl acetate [extracellular]
   Evidence: PMID 10653746

82. acetyl-CoA transport
   acetyl-CoA [cytoplasm] <-> acetyl-CoA [nucleus]
   Evidence: PMID 18846089

83. acetylcarnitine transport
   O-acetylcarnitine [peroxisome] -> O-acetylcarnitine [cytoplasm]
   Evidence: PMID 18846089

84. carnithine-acetylcarnithine carrier
   (R)-carnitine [mitochondrion] + O-acetylcarnitine [cytoplasm] -> (R)-carnitine [cytoplasm] + O-acetylcarnitine [mitochondrion]
   Genes: YALI0C02431g

85. carnitine transport
   (R)-carnitine [cytoplasm] -> (R)-carnitine [peroxisome]
   Evidence: PMID 18846089

86. carnitine-acetylcarnitine carrier
   (R)-carnitine [cytoplasm] + O-acetylcarnitine [peroxisome] -> (R)-carnitine [peroxisome] + O-acetylcarnitine [cytoplasm]
   Evidence: PMID 18846089

87. O-acetylcarnintine transport into mitochondria
   O-acetylcarnitine [cytoplasm] -> O-acetylcarnitine [mitochondrion]
   Evidence: PMID 18846089

88. L-carnitine transport
   (R)-carnitine [extracellular] <-> (R)-carnitine [cytoplasm]
   Genes: YALI0C07678g

89. adenine transport
   adenine [extracellular] + H+ [extracellular] -> adenine [cytoplasm] + H+ [cytoplasm]
   Genes: YALI0D07392g or YALI0F30569g

90. adenine transport
   adenine [cytoplasm] <-> adenine [mitochondrion]
   Evidence: PMID 18846089

91. adenosine transport
   adenosine [extracellular] + H+ [extracellular] -> adenosine [cytoplasm] + H+ [cytoplasm]
   Genes: YALI0C23342g

92. ADP transport
   ADP [cytoplasm] <-> ADP [nucleus]

93. ADP transport
   ADP [cytoplasm] <-> ADP [endoplasmic reticulum]

94. ADP/ATP transporter
   ADP [cytoplasm] + ATP [mitochondrion] + H+ [cytoplasm] -> ADP [mitochondrion] + ATP [cytoplasm] + H+ [mitochondrion]
   Genes: YALI0D08228g or YALI0A10659g

95. ADP/ATP transporter
   ADP [peroxisome] + ATP [cytoplasm] + H+ [peroxisome] -> ADP [cytoplasm] + ATP [peroxisome] + H+ [cytoplasm]
   Genes: YALI0E03058g

96. ADPribose diffusion
   ADP-ribose [cytoplasm] <-> ADP-ribose [nucleus]

97. allantoate uniport
   allantoate [extracellular] -> allantoate [cytoplasm]
   Genes: YALI0C13574g or YALI0D13970g or YALI0D05819g or YALI0F16423g or YALI0C16907g

98. allantoin uniport
   allantoin [extracellular] -> allantoin [cytoplasm]
   Genes: YALI0D05621g

99. ammonia transport
   ammonium [cytoplasm] <-> ammonium [nucleus]
   Evidence: PMID 18846089

100. ammonia transport
   ammonium [extracellular] <-> ammonium [cytoplasm]
   Genes: YALI0E27203g or YALI0F12925g or YALI0C23298g or YALI0C23617g or YALI0A19228g or YALI0F16896g or YALI0A02244g or YALI0B13794g

101. AMP transport
   AMP [cytoplasm] <-> AMP [peroxisome]

102. AMP transport
   AMP [nucleus] <-> AMP [cytoplasm]
   Evidence: PMID 18846089

103. AMP/ATP transporter
   AMP [peroxisome] + ATP [cytoplasm] + H+ [peroxisome] -> AMP [cytoplasm] + ATP [peroxisome] + H+ [cytoplasm]
   Genes: YALI0E03058g

104. ATP diffusion
   ATP [cytoplasm] <-> ATP [nucleus]

105. ATP transport
   ATP [cytoplasm] <-> ATP [endoplasmic reticulum]

106. ATP transport
   ATP [cytoplasm] <-> ATP [peroxisome]

107. bicarbonate transport
   bicarbonate [cytoplasm] <-> bicarbonate [nucleus]
   Evidence: PMID 18846089

108. biotin uptake
   biotin [extracellular] + H+ [extracellular] -> biotin [cytoplasm] + H+ [cytoplasm]
   Genes: YALI0F13607g or YALI0C17281g or YALI0C17303g or YALI0E35200g

109. CDP transport
   CDP [cytoplasm] <-> CDP [nucleus]
   Evidence: PMID 18846089

110. ceramide-2' (sphinganine:n-C24:0OH) transport
   ceramide-2' (C24) [endoplasmic reticulum] <-> ceramide-2' (C24) [Golgi]
   Evidence: PMID 12484746

111. ceramide-2' (sphinganine:n-C26:0OH) transport
   ceramide-2' (C26) [endoplasmic reticulum] <-> ceramide-2' (C26) [Golgi]
   Evidence: PMID 12484746

112. ceramide-3 (Phytosphingosine:n-C24:0OH) transport
   ceramide-3 (C24) [endoplasmic reticulum] <-> ceramide-3 (C24) [Golgi]
   Evidence: PMID 12484746

113. ceramide-3 (Phytosphingosine:n-C26:0OH) transport
   ceramide-3 (C26) [endoplasmic reticulum] <-> ceramide-3 (C26) [Golgi]
   Evidence: PMID 12484746

114. choline transport
   choline [extracellular] + H+ [extracellular] -> choline [cytoplasm] + H+ [cytoplasm]
   Genes: YALI0A18183g

115. choline transport
   choline [cell envelope] <-> choline [cytoplasm]

116. citrate transport
   citrate(3-) [extracellular] + H+ [extracellular] <-> citrate(3-) [cytoplasm] + H+ [cytoplasm]
   Evidence: PMID 18846089

117. citrate transport
   (S)-malate [mitochondrion] + citrate(3-) [cytoplasm] <-> (S)-malate [cytoplasm] + citrate(3-) [mitochondrion]
   Genes: YALI0F26323g

118. alpha-ketoglutarate/malate transporter
   (S)-malate [extracellular] + 2-oxoglutarate [cytoplasm] <-> (S)-malate [cytoplasm] + 2-oxoglutarate [extracellular]
   Evidence: PMID 18846089

119. citrate/malate antiport
   (S)-malate [cytoplasm] + citrate(3-) [peroxisome] <-> (S)-malate [peroxisome] + citrate(3-) [cytoplasm]
   Evidence: PMID 18846089

120. malate/oxaloacetate shuttle
   (S)-malate [peroxisome] + oxaloacetate(2-) [cytoplasm] <-> (S)-malate [cytoplasm] + oxaloacetate(2-) [peroxisome]
   Evidence: PMID 18846089

121. L-malate transport
   (S)-malate [extracellular] + H+ [extracellular] <-> (S)-malate [cytoplasm] + H+ [cytoplasm]
   Evidence: PMID 18846089

122. malate transport
   (S)-malate [cytoplasm] + phosphate [mitochondrion] <-> (S)-malate [mitochondrion] + phosphate [cytoplasm]
   Genes: YALI0B03344g

123. citrate transport
   citrate(3-) [cytoplasm] + phosphoenolpyruvate [mitochondrion] <-> citrate(3-) [mitochondrion] + phosphoenolpyruvate [cytoplasm]
   Genes: YALI0F26323g

124. citrate transport
   citrate(3-) [cytoplasm] + isocitrate(3-) [mitochondrion] <-> citrate(3-) [mitochondrion] + isocitrate(3-) [cytoplasm]
   Genes: YALI0F26323g

125. AKG transporter, mitochonrial
   2-oxoglutarate [cytoplasm] + citrate(3-) [mitochondrion] <-> 2-oxoglutarate [mitochondrion] + citrate(3-) [cytoplasm]
   Genes: YALI0B10736g

126. 2-oxoadipate and 2-oxoglutarate transport
   2-oxoadipic acid [cytoplasm] + 2-oxoglutarate [mitochondrion] <-> 2-oxoadipic acid [mitochondrion] + 2-oxoglutarate [cytoplasm]
   Genes: YALI0D02629g

127. 2-oxoadipate transport
   2-oxoadipic acid [mitochondrion] -> 2-oxoadipic acid [cytoplasm]
   Evidence: PMID 18846089

128. 2-oxoglutarate transport
   2-oxoglutarate [cytoplasm] + H+ [cytoplasm] <-> 2-oxoglutarate [nucleus] + H+ [nucleus]
   Evidence: PMID 18846089

129. 2-oxoglutarate transport
   2-oxoglutarate [extracellular] + H+ [extracellular] <-> 2-oxoglutarate [cytoplasm] + H+ [cytoplasm]
   Evidence: PMID 18846089

130. AKG transporter, peroxisome
   2-oxoglutarate [cytoplasm] <-> 2-oxoglutarate [peroxisome]
   Evidence: PMID 18846089

131. citrate/isocitrate antiport
   citrate(3-) [cytoplasm] + isocitrate(3-) [peroxisome] <-> citrate(3-) [peroxisome] + isocitrate(3-) [cytoplasm]
   Evidence: PMID 18846089

132. CMP transport
   CMP [cytoplasm] <-> CMP [mitochondrion]
   Genes: YALI0F05500g

133. CO2 transport
   carbon dioxide [cytoplasm] <-> carbon dioxide [endoplasmic reticulum]

134. CO2 transport
   carbon dioxide [cytoplasm] <-> carbon dioxide [Golgi]
   Evidence: PMID 19321003

135. CO2 transport
   carbon dioxide [cytoplasm] <-> carbon dioxide [vacuole]
   Evidence: PMID 19321003

136. CO2 transport
   carbon dioxide [nucleus] <-> carbon dioxide [cytoplasm]
   Evidence: PMID 18846089

137. CO2 transport
   carbon dioxide [cytoplasm] <-> carbon dioxide [peroxisome]
   Evidence: PMID 18846089

138. CO2 transport
   carbon dioxide [cytoplasm] <-> carbon dioxide [mitochondrion]
   Evidence: PMID 18846089

139. CO2 transport
   carbon dioxide [extracellular] <-> carbon dioxide [cytoplasm]
   Evidence: PMID 18846089

140. coenzyme A transport
   coenzyme A [cytoplasm] -> coenzyme A [mitochondrion]
   Genes: YALI0F15433g

141. coenzyme A transport
   coenzyme A [cytoplasm] <-> coenzyme A [endoplasmic reticulum]

142. coenzyme A transport
   coenzyme A [cytoplasm] <-> coenzyme A [nucleus]
   Evidence: PMID 18846089

143. CTP transport
   CTP [cytoplasm] <-> CTP [mitochondrion]
   Genes: YALI0F05500g

144. CTP/CMP antiport
   CMP [mitochondrion] + CTP [cytoplasm] + 2 H+ [cytoplasm] -> CMP [cytoplasm] + CTP [mitochondrion] + 2 H+ [mitochondrion]
   Genes: YALI0F05500g

145. cytidine transport
   cytidine [extracellular] + H+ [extracellular] -> cytidine [cytoplasm] + H+ [cytoplasm]
   Genes: YALI0C23342g

146. cytosine transport
   cytosine [extracellular] + H+ [extracellular] -> cytosine [cytoplasm] + H+ [cytoplasm]
   Genes: YALI0D07392g or YALI0F30569g

147. D-arabinose transport
   D-arabinose [extracellular] <-> D-arabinose [cytoplasm]
   Evidence: PMID 18846089

148. D-erythrose 4-phosphate transport
   D-erythrose 4-phosphate(2-) [cytoplasm] <-> D-erythrose 4-phosphate(2-) [mitochondrion]
   Evidence: PMID 18846089

149. D-fructose transport
   D-fructose [extracellular] + H+ [extracellular] -> D-fructose [cytoplasm] + H+ [cytoplasm]
   Genes: YALI0D00132g or YALI0D01111g or YALI0D18876g or YALI0B01342g or YALI0E23287g or YALI0B00396g or YALI0A01958g or YALI0A08998g or YALI0F23903g or YALI0C16522g or YALI0C06424g or YALI0D00363g or YALI0F06776g or YALI0F19184g or YALI0E20427g or YALI0A14212g or YALI0F25553g or YALI0C04730g or YALI0F18084g or YALI0B06391g or YALI0B21230g or YALI0C08943g or YALI0B17138g

150. D-galactose transport
   D-galactose [extracellular] + H+ [extracellular] -> D-galactose [cytoplasm] + H+ [cytoplasm]
   Genes: YALI0D00132g or YALI0D01111g or YALI0D18876g or YALI0B01342g or YALI0E23287g or YALI0B00396g or YALI0A01958g or YALI0A08998g or YALI0F23903g or YALI0C16522g or YALI0C06424g or YALI0D00363g or YALI0F06776g or YALI0F19184g or YALI0E20427g or YALI0A14212g or YALI0F25553g or YALI0C04730g or YALI0F18084g or YALI0B06391g or YALI0B21230g or YALI0C08943g or YALI0B17138g

151. D-glucosamine 6-phosphate uniport
   alpha-D-glucosamine 6-phosphate [extracellular] <-> alpha-D-glucosamine 6-phosphate [cytoplasm]
   Evidence: PMID 18846089

152. D-lactate transport
   (R)-lactate [extracellular] + H+ [extracellular] <-> (R)-lactate [cytoplasm] + H+ [cytoplasm]
   Genes: YALI0C21406g or YALI0B19470g or YALI0C15488g or YALI0D24607g or YALI0E32901g or YALI0D20108g

153. (R)-lactate:ferricytochrome-c 2-oxidoreductase
   (R)-lactate [cytoplasm] + 2 ferricytochrome c [mitochondrion] -> 2 ferrocytochrome c [mitochondrion] + pyruvate [cytoplasm]
   Genes: YALI0D09273g and (YALI0E03212g or YALI0C06446g)

154. ferrocytochrome-c:oxygen oxidoreductase
   4 ferrocytochrome c [mitochondrion] + 2 H+ [mitochondrion] + oxygen [mitochondrion] -> 4 ferricytochrome c [mitochondrion] + 2 H+ [cytoplasm] + 2 H2O [mitochondrion]
   Genes: YALI0D18568g and NP_075438 and NP_075434 and YALI0F04114g and YALI0E19723g and YALI0F03201g and YALI0E10144g and YALI0E16709g and YALI0F04103g and YALI0E12628g and YALI0D09273g and YALI0F03567g

155. (S)-lactate:ferricytochrome-c 2-oxidoreductase
   (S)-lactate [cytoplasm] + 2 ferricytochrome c [mitochondrion] -> 2 ferrocytochrome c [mitochondrion] + pyruvate [cytoplasm]
   Genes: YALI0D09273g and YALI0E21307g

156. D-lactate/pyruvate antiport
   (R)-lactate [cytoplasm] + pyruvate [mitochondrion] <-> (R)-lactate [mitochondrion] + pyruvate [cytoplasm]
   Evidence: PMID 14871487

157. D-lactate transport
   (R)-lactate [cytoplasm] + H+ [cytoplasm] <-> (R)-lactate [mitochondrion] + H+ [mitochondrion]
   Evidence: PMID 14871487

158. pyruvate transport
   H+ [cytoplasm] + pyruvate [cytoplasm] <-> H+ [mitochondrion] + pyruvate [mitochondrion]
   Evidence: PMID 18846089

159. pyruvate transport
   H+ [cytoplasm] + pyruvate [cytoplasm] <-> H+ [peroxisome] + pyruvate [peroxisome]
   Evidence: PMID 19321003

160. ferrocytochrome-c:oxygen oxidoreductase
   2 ferricytochrome c [mitochondrion] + 1.5 H+ [mitochondrion] + ubiquinol-6 [mitochondrion] -> 2 ferrocytochrome c [mitochondrion] + 1.5 H+ [cytoplasm] + ubiquinone-6 [mitochondrion]
   Genes: NP_075443 and YALI0A14806g and YALI0E34037g and YALI0A02915g and YALI0F24673g and YALI0B01540g and YALI0C12210g and YALI0F01771g and YALI0A17468g and YALI0F08613g and YALI0D09273g

161. D-mannose transport
   D-mannose [extracellular] + H+ [extracellular] -> D-mannose [cytoplasm] + H+ [cytoplasm]
   Genes: YALI0D00132g or YALI0D01111g or YALI0D18876g or YALI0B01342g or YALI0E23287g or YALI0B00396g or YALI0A01958g or YALI0A08998g or YALI0F23903g or YALI0C16522g or YALI0C06424g or YALI0D00363g or YALI0F06776g or YALI0F19184g or YALI0E20427g or YALI0A14212g or YALI0F25553g or YALI0C04730g or YALI0F18084g or YALI0B06391g or YALI0B21230g or YALI0C08943g or YALI0B17138g

162. D-sorbitol transport
   D-glucitol [extracellular] <-> D-glucitol [cytoplasm]
   Evidence: PMID 18846089

163. D-xylose transport
   D-xylose [extracellular] <-> D-xylose [cytoplasm]
   Evidence: PMID 18846089

164. dADP transport
   dADP [cytoplasm] <-> dADP [nucleus]
   Evidence: PMID 18846089

165. dCDP transport
   dCDP [cytoplasm] <-> dCDP [nucleus]
   Evidence: PMID 18846089

166. deamino-NAD+ diffusion
   deamido-NAD(+) [cytoplasm] <-> deamido-NAD(+) [nucleus]

167. deoxyadenosine transport
   2'-deoxyadenosine [extracellular] + H+ [extracellular] -> 2'-deoxyadenosine [cytoplasm] + H+ [cytoplasm]
   Evidence: PMID 18846089

168. deoxycytidine transport
   deoxycytidine [extracellular] + H+ [extracellular] -> deoxycytidine [cytoplasm] + H+ [cytoplasm]
   Evidence: PMID 18846089

169. deoxyguanosine transport
   2'-deoxyguanosine [extracellular] + H+ [extracellular] -> 2'-deoxyguanosine [cytoplasm] + H+ [cytoplasm]
   Evidence: PMID 18846089

170. deoxyinosine transport
   2'-deoxyinosine [extracellular] + H+ [extracellular] -> 2'-deoxyinosine [cytoplasm] + H+ [cytoplasm]
   Evidence: PMID 18846089

171. deoxyuridine transport
   2'-deoxyuridine [extracellular] + H+ [extracellular] -> 2'-deoxyuridine [cytoplasm] + H+ [cytoplasm]
   Evidence: PMID 18846089

172. dGDP transport
   dGDP [cytoplasm] <-> dGDP [nucleus]
   Evidence: PMID 18846089

173. dhnpt transport
   7,8-dihydroneopterin [cytoplasm] <-> 7,8-dihydroneopterin [mitochondrion]
   Evidence: PMID 18846089

174. diglyceride transport
   diglyceride [cytoplasm] <-> diglyceride [nucleus]

175. dihydrofolate transport
   dihydrofolic acid [cytoplasm] <-> dihydrofolic acid [mitochondrion]
   Evidence: PMID 18846089

176. dihydropteroate transport
   7,8-dihydropteroate [cytoplasm] <-> 7,8-dihydropteroate [mitochondrion]
   Evidence: PMID 18846089

177. dihydroxyacetone phosphate transport
   dihydroxyacetone phosphate [mitochondrion] -> dihydroxyacetone phosphate [cytoplasm]
   Evidence: PMID 18846089

178. diphosphate transport
   pyrophosphate [cytoplasm] <-> pyrophosphate [peroxisome]

Subsystem: Transport